Pathway: Nitrogen metabolism - Paenibacillus polymyxa SQR-21
KEGG pathway ppq00910
Organism: Paenibacillus polymyxa SQR-21 (Prokaryotes > Bacteria > Bacilli > Paenibacillus)
The steps and any description are KEGG's general ones. This genome's genes are matched to them by orthology.
Class: Metabolism > Energy metabolism

The biological process of the nitrogen cycle is a complex interplay among different microorganisms catalyzing different reactions, where nitrogen is found in various oxidation states ranging from +5 in nitrate to -3 in ammonia. The core nitrogen cycle involves four reduction pathways and two oxidation pathways. Nitrogen fixation is the process of reducing atmospheric molecular nitrogen to ammonia, a biologically useful reduced form incorporated into amino acids and other vital compounds. The ability of fixing atmospheric nitrogen by the nitrogenase enzyme complex is present in restricted prokaryotes (diazotrophs). The other reduction pathways are assimilatory nitrate reduction and dissimilatory nitrate reduction both for conversion to ammonia, and denitrification. Denitrification is a respiration in which nitrate or nitrite is reduced as a terminal electron acceptor under low oxygen or anoxic conditions, producing gaseous nitrogen compounds (N2, NO and N2O) to the atmosphere. The two oxidation pathways are nitrification and anaerobic ammonium oxidation (anammox). Nitrification is the oxidation of ammonia (NH3) with oxygen into nitrite followed by the oxidation of nitrite into nitrate. The first step is performed by ammonia-oxidizing microorganisms (e.g., Nitrosomonas and Nitrosococcus) and the second step by nitrite-oxidizing microorganisms (e.g., Nitrobacter). Anammox is a biochemical process of oxidizing ammonium (NH4+) into dinitrogen gas (N2) using nitrite as an electron acceptor. It occurs in the anammoxosome, a membrane bound compartment inside the cytoplasm, of anammox bacteria (e.g., Planctomycetes).

## Assimilatory nitrate reduction, nitrate => ammonia (module M00531, complete in this genome)
1) Nitrate <=> Nitrite. Nitrite + Acceptor + H2O <=> Nitrate + Reduced acceptor (R00798, EC 1.7.99.-). Catalysed by nitrate reductase / nitrite oxidoreductase, alpha subunit: narG (PPSQR21_036260); nitrate reductase / nitrite oxidoreductase, beta subunit: narY (PPSQR21_036250); assimilatory nitrate reductase catalytic subunit: PPSQR21_031520; nitrate reductase gamma subunit: narI (PPSQR21_036230).
2) Nitrite => Ammonia. Ammonia + 2 H2O + 6 Oxidized ferredoxin <=> Nitrite + 6 Reduced ferredoxin + 6 H+ (R00790, EC 1.7.7.1). Catalysed by ferredoxin-nitrite reductase: cysI (PPSQR21_046040). Alternatively: Ammonia + 3 NAD+ + 2 H2O <=> Nitrite + 3 NADH + 3 H+ (R00787, EC 1.7.1.4). Catalysed by nitrite reductase [NAD(P)H] small subunit: nirD (PPSQR21_006620), PPSQR21_031480; nitrite reductase [NAD(P)H] large subunit: nirB (PPSQR21_006610), PPSQR21_031490, PPSQR21_031530. Alternatively: Ammonia + 3 NADP+ + 2 H2O <=> Nitrite + 3 NADPH + 3 H+ (R00789, EC 1.7.1.4). Catalysed by nitrite reductase [NAD(P)H] small subunit: nirD, PPSQR21_031480; nitrite reductase [NAD(P)H] large subunit: nirB, PPSQR21_031490, PPSQR21_031530.

## Further reactions
- Nitrate => Nitrite. Nitrate + Hydroquinone <=> Nitrite + Quinone + H2O (R09497, EC 1.7.5.1). Catalysed by nitrate reductase / nitrite oxidoreductase, alpha subunit: narG; nitrate reductase / nitrite oxidoreductase, beta subunit: narY; nitrate reductase gamma subunit: narI.
- Ammonia => L-Glutamine. ATP + L-Glutamate + Ammonia <=> ADP + Orthophosphate + L-Glutamine (R00253, EC 6.3.1.2). Catalysed by glutamine synthetase: glnA (PPSQR21_015530), PPSQR21_027700.
- L-Glutamate <=> Ammonia. L-Glutamate + NADP+ + H2O <=> 2-Oxoglutarate + Ammonia + NADPH + H+ (R00248, EC 1.4.1.13, 1.4.1.4). Catalysed by glutamate dehydrogenase (NADP+): gdhA (PPSQR21_036670); glutamate synthase (NADPH) large chain: gltB (PPSQR21_011790); glutamate synthase (NADPH) small chain: gltD (PPSQR21_026870).
- L-Glutamine => L-Glutamate. 2 L-Glutamate + NADP+ <=> L-Glutamine + 2-Oxoglutarate + NADPH + H+ (R00114, EC 1.4.1.13). Catalysed by glutamate synthase (NADPH) large chain: gltB; glutamate synthase (NADPH) small chain: gltD.
- CO2 => HCO3-. HCO3- + H+ <=> CO2 + H2O (R10092, EC 4.2.1.1). Catalysed by carbonic anhydrase: cynT (PPSQR21_027920); carbonic anhydrase: cah (PPSQR21_002860); carbonic anhydrase: paaY (PPSQR21_028870).
- Hydroxylamine => Ammonia. Ammonia + NAD+ + H2O <=> Hydroxylamine + NADH + H+ (R00143, EC 1.7.99.1). Catalysed by hydroxylamine reductase: PPSQR21_010990.

## Other genes on the map
- narK (PPSQR21_031540): major facilitator superfamily protein [K02575]
- PPSQR21_036190: nitrate/nitrite transporter [K02575]

## Modules complete in this genome
- Assimilatory nitrate reduction, nitrate => ammonia (M00531)
